Efferocytosis - Klebsiella michiganensis M1
KEGG pathway kom04148
Organism: Klebsiella michiganensis M1 (Prokaryotes > Bacteria > Enterobacteria > Klebsiella)
Genes are placed on KEGG's reference pathway by orthology. The organism may not use every step.
Class: Cellular Processes > Transport and catabolism

Genes
- HR38_00690: arginase [K01476; EC 3.5.3.1]
- HR38_01140: ornithine decarboxylase [K01581; EC 4.1.1.17]
